Cardiolipin Biosynthesis CL(15:0/a-15:0/a-15:0/a-15:0) (SMP0300480)

Organism: Mus musculus
Category: Metabolite Pathway / Metabolic

Description:
Cardiolipin (CL) is an important component of the inner mitochondrial membrane where it constitutes about 20% of the total lipid composition. It is essential for the optimal function of numerous enzymes that are involved in mitochondrial energy metabolism (Wikipedia). Cardiolipin biosynthesis occurs mainly in the mitochondria, but there also exists an alternative synthesis route for CDP-diacylglycerol that takes place in the endoplasmic reticulum. This second route may supplement this pathway. All membrane-localized enzymes are coloured dark green in the image. First, dihydroxyacetone phosphate (or glycerone phosphate) from glycolysis is used by the cytosolic enzyme glycerol-3-phosphate dehydrogenase [NAD(+)] to synthesize sn-glycerol 3-phosphate. Second, the mitochondrial outer membrane enzyme glycerol-3-phosphate acyltransferase esterifies an acyl-group to the sn-1 position of sn-glycerol 3-phosphate to form 1-acyl-sn-glycerol 3-phosphate (lysophosphatidic acid or LPA). Third, the enzyme 1-acyl-sn-glycerol-3-phosphate acyltransferase converts LPA into phosphatidic acid (PA or 1,2-diacyl-sn-glycerol 3-phosphate) by esterifying an acyl-group to the sn-2 position of the glycerol backbone. PA is then transferred to the inner mitochondrial membrane to continue cardiolipin synthesis. Fourth, magnesium-dependent phosphatidate cytidylyltransferase catalyzes the conversion of PA into CDP-diacylglycerol. Fifth, CDP-diacylglycerol--glycerol-3-phosphate 3-phosphatidyltransferase synthesizes phosphatidylglycerophosphate (PGP). Sixth, phosphatidylglycerophosphatase and protein-tyrosine phosphatase dephosphorylates PGP to form phosphatidylglycerol (PG). Last, cardiolipin synthase catalyzes the synthesis of cardiolipin by transferring a phosphatidyl group from a second CDP-diacylglycerol to PG. It requires a divalent metal cation cofactor.

Reactions among these elements:
1. Dihydroxyacetone phosphate + NADH => Glycerol 3-phosphate + NAD; enzyme: Glycerol-3-phosphate dehydrogenase [NAD(+)], cytoplasmic (Gpd1)
2. CDP-DG(15:0/15:0) + Glycerol 3-phosphate => PGP(15:0/15:0) + Cytidine monophosphate; enzyme: CDP-diacylglycerol--glycerol-3-phosphate 3-phosphatidyltransferase, mitochondrial

Proteins:
Glycerol-3-phosphate dehydrogenase [NAD(+)], cytoplasmic (Gpd1, P13707); Glycerol-3-phosphate dehydrogenase [NAD(+)], cytoplasmic (Gpd1, Q5DTS5); 1-Acyl-sn-glycerol-3-phosphate acyltransferase epsilon (Agpat5, Q9D1E8); 1-acyl-sn-glycerol-3-phosphate acyltransferase epsilon (Agpat5, Q8CGN6); Phosphatidate cytidylyltransferase 2 (Cds2, Q99L43); Phosphatidate cytidylyltransferase 2 (Cds2, Q6NSU1); CDP-diacylglycerol--glycerol-3-phosphate 3-phosphatidyltransferase, mitochondrial (Pgs1, Q8BHF7); CDP-diacylglycerol--glycerol-3-phosphate 3-phosphatidyltransferase, mitochondrial (Pgs1, Q8R4R7); Phosphatidylglycerophosphatase and protein-tyrosine phosphatase 1 (Ptpmt1, Q66GT5); Phosphatidylglycerophosphatase and protein-tyrosine phosphatase 1 (Ptpmt1, Q9D622); Glycerol-3-phosphate acyltransferase; Cardiolipin synthase

Genes in the diagram:
Gpam, Crls1

Metabolites:
CDP-DG(15:0/15:0); Coenzyme A; Cytidine monophosphate; Cytidine triphosphate; Dihydroxyacetone phosphate; Glycerol 3-phosphate; Hydrogen Ion; LysoPA(15:0/0:0); NAD; NADH; Oleoyl-CoA; PA(15:0/15:0); PG(16:0/16:0); PGP(15:0/15:0); Phosphate; Pyrophosphate; Tetradecanoyl-CoA ; Water

References:
PMID 3027100, PMID 3755721, PMID 3015943, PMID 1721057, PMID 16682971, PMID 16141072